Pathway: Mismatch repair - Neisseria meningitidis alpha14 (cnl strain)
KEGG pathway nmi03430
Organism: Neisseria meningitidis alpha14 (cnl strain) (Prokaryotes > Bacteria > Betaproteobacteria > Neisseria)
Genes are placed on KEGG's reference pathway by orthology. The organism may not use every step.
Class: Genetic Information Processing > Replication and repair

DNA mismatch repair (MMR) is a highly conserved biological pathway that plays a key role in maintaining genomic stability. MMR corrects DNA mismatches generated during DNA replication, thereby preventing mutations from becoming permanent in dividing cells. MMR also suppresses homologous recombination and was recently shown to play a role in DNA damage signaling. Defects in MMR are associated with genome-wide instability, predisposition to certain types of cancer including HNPCC, resistance to certain chemotherapeutic agents, and abnormalities in meiosis and sterility in mammalian systems. The Escherichia coli MMR pathway has been extensively studied and is well characterized. In E. coli, the mismatch-activated MutS-MutL-ATP complex licenses MutH to incise the nearest unmethylated GATC sequence. UvrD and an exonuclease generate a gap. This gap is filled by pol III and DNA ligase. The GATC sites are then methylated by Dam. Several human MMR proteins have been identified based on their homology to E. coli MMR proteins. These include human homologs of MutS and MutL. Although E. coli MutS and MutL proteins are homodimers, human MutS and MutL homologs are heterodimers. The role of hemimethylated dGATC sites as a signal for strand discrimination is not conserved from E. coli to human. Human MMR is presumed to be nick-directed in vivo, and is thought to discriminate daughter and template strands using a strand-specific nick.

Genes:
mutS (NMO_0017): DNA mismatch repair protein MutS [K03555]
mutL (NMO_1275): DNA mismatch repair protein MutL [K03572]
uvrD (NMO_1803): DNA helicase II [K03657; EC 5.6.2.4]
xseA (NMO_1199): exodeoxyribonuclease large subunit [K03601; EC 3.1.11.6]
xseB (NMO_1776): exodeoxyribonuclease VII small subunit [K03602; EC 3.1.11.6]
recJ (NMO_0725): single-stranded-DNA-specific exonuclease [K07462; EC 3.1.-.-]
ssb (NMO_1292): single-strand binding protein [K03111]
dnaE (NMO_0349): DNA polymerase III alpha subunit [K02337; EC 2.7.7.7]
dnaN (NMO_0268): DNA polymerase III, beta chain [K02338; EC 2.7.7.7]
dnaZX (NMO_1276): putative DNA polymerase III tau and gamma chain [K02343; EC 2.7.7.7]
holA (NMO_0599): putative DNA polymerase III, delta subunit [K02340; EC 2.7.7.7]
holB (NMO_0658): DNA polymerase III, delta' subunit [K02341; EC 2.7.7.7]
NMO_1285: putative DNA polymerase III subunit [K02342; EC 2.7.7.7]
dnaQ (NMO_1335): DNA polymerase III, epsilon subunit [K02342; EC 2.7.7.7]
holC (NMO_1379): DNA polymerase III chi subunit [K02339; EC 2.7.7.7]
ligA (NMO_0551): DNA ligase [K01972; EC 6.5.1.2]
NMO_0274: putative type II DNA modification methylase [K06223; EC 2.1.1.72]
NMO_0943: putative phage associated type II DNA-methyltransferase [K06223; EC 2.1.1.72]
